A KEGG organism pathway
Organism: Acinetobacter baumannii AB030 (Prokaryotes > Bacteria > other Gammaproteobacteria > Acinetobacter)
Projected from a reference pathway through KEGG orthologs, so not all of it need apply to this organism.

Reactions
* 5-Oxopentanoate <=> Glutarate. 5-Oxopentanoate + NAD+ + H2O <=> Glutarate + NADH + H+ (R02401, EC 1.2.1.20). Catalysed by succinate-semialdehyde dehydrogenase / glutarate-semialdehyde dehydrogenase: gabD (IX87_01890), gabD (IX87_03625), gabD (IX87_13405), gabD (IX87_20455).
* Glutaryl-CoA => Crotonoyl-CoA. Glutaryl-CoA + Electron-transferring flavoprotein <=> Crotonoyl-CoA + Reduced electron-transferring flavoprotein + CO2 (R02488, EC 1.3.8.6). Catalysed by glutaryl-CoA dehydrogenase: IX87_17840.
* Crotonoyl-CoA => (S)-3-Hydroxybutanoyl-CoA. (S)-3-Hydroxybutanoyl-CoA <=> Crotonoyl-CoA + H2O (R03026, EC 4.2.1.17). Catalysed by enoyl-CoA hydratase: IX87_03490, IX87_03745, IX87_15115; 3-hydroxyacyl-CoA dehydrogenase / enoyl-CoA hydratase / 3-hydroxybutyryl-CoA epimerase: IX87_11145; 3-hydroxyacyl-CoA dehydrogenase / enoyl-CoA hydratase / 3-hydroxybutyryl-CoA epimerase / enoyl-CoA isomerase: fadB (IX87_16075).
* (S)-3-Hydroxybutanoyl-CoA <=> Acetoacetyl-CoA. (S)-3-Hydroxybutanoyl-CoA + NAD+ <=> Acetoacetyl-CoA + NADH + H+ (R01975, EC 1.1.1.35). Catalysed by 3-hydroxyacyl-CoA dehydrogenase / enoyl-CoA hydratase / 3-hydroxybutyryl-CoA epimerase: IX87_11145; 3-hydroxyacyl-CoA dehydrogenase / enoyl-CoA hydratase / 3-hydroxybutyryl-CoA epimerase / enoyl-CoA isomerase: fadB.
* Acetoacetyl-CoA => Acetyl-CoA. 2 Acetyl-CoA <=> CoA + Acetoacetyl-CoA (R00238, EC 2.3.1.9). Catalysed by acetyl-CoA C-acetyltransferase: IX87_06265, IX87_11095, IX87_11140, IX87_19550.
* L-Lysine <=> D-Lysine (R00460, EC 5.1.1.10). Catalysed by amino-acid racemase: IX87_06990.
* [Dihydrolipoyllysine-residue succinyltransferase] S-glutaryldihydrolipoyllysine => Glutaryl-CoA. Glutaryl-CoA + Enzyme N6-(dihydrolipoyl)lysine <=> CoA + [Dihydrolipoyllysine-residue succinyltransferase] S-glutaryldihydrolipoyllysine (R02571, EC 2.3.1.61). Catalysed by 2-oxoglutarate dehydrogenase E2 component (dihydrolipoamide succinyltransferase): IX87_10095.
* Enzyme N6-(dihydrolipoyl)lysine => Enzyme N6-(lipoyl)lysine. Enzyme N6-(dihydrolipoyl)lysine + NAD+ <=> Enzyme N6-(lipoyl)lysine + NADH + H+ (R07618, EC 1.8.1.4). Catalysed by dihydrolipoyl dehydrogenase: IX87_10090, IX87_11600, IX87_19405.

Name of this pathway: Lysine degradation - Acinetobacter baumannii AB030
KEGG pathway abau00310
Class: Metabolism > Amino acid metabolism
